Cardiolipin Biosynthesis CL(i-12:0/a-25:0/i-21:0/i-24:0)[rac] (SMP0372239)

Organism: Homo sapiens
Category: Metabolite Pathway / Metabolic

Description
Cardiolipin (CL) is an important component of the inner mitochondrial membrane where it constitutes about 20% of the total lipid composition. It is essential for the optimal function of numerous enzymes that are involved in mitochondrial energy metabolism (Wikipedia). Cardiolipin biosynthesis occurs mainly in the mitochondria, but there also exists an alternative synthesis route for CDP-diacylglycerol that takes place in the endoplasmic reticulum. This second route may supplement this pathway. All membrane-localized enzymes are coloured dark green in the image. First, dihydroxyacetone phosphate (or glycerone phosphate) from glycolysis is used by the cytosolic enzyme glycerol-3-phosphate dehydrogenase [NAD(+)] to synthesize sn-glycerol 3-phosphate. Second, the mitochondrial outer membrane enzyme glycerol-3-phosphate acyltransferase esterifies an acyl-group to the sn-1 position of sn-glycerol 3-phosphate to form 1-acyl-sn-glycerol 3-phosphate (lysophosphatidic acid or LPA). Third, the enzyme 1-acyl-sn-glycerol-3-phosphate acyltransferase converts LPA into phosphatidic acid (PA or 1,2-diacyl-sn-glycerol 3-phosphate) by esterifying an acyl-group to the sn-2 position of the glycerol backbone. PA is then transferred to the inner mitochondrial membrane to continue cardiolipin synthesis. Fourth, magnesium-dependent phosphatidate cytidylyltransferase catalyzes the conversion of PA into CDP-diacylglycerol. Fifth, CDP-diacylglycerol--glycerol-3-phosphate 3-phosphatidyltransferase synthesizes phosphatidylglycerophosphate (PGP). Sixth, phosphatidylglycerophosphatase and protein-tyrosine phosphatase dephosphorylates PGP to form phosphatidylglycerol (PG). Last, cardiolipin synthase catalyzes the synthesis of cardiolipin by transferring a phosphatidyl group from a second CDP-diacylglycerol to PG. It requires a divalent metal cation cofactor.

Proteins
Glycerol-3-phosphate dehydrogenase [NAD(+)], cytoplasmic (GPD1, P21695); 1-Acyl-sn-glycerol-3-phosphate acyltransferase epsilon (AGPAT5, Q9NUQ2); Phosphatidate cytidylyltransferase 2 (CDS2, O95674); CDP-diacylglycerol--glycerol-3-phosphate 3-phosphatidyltransferase, mitochondrial (PGS1, Q32NB8); Phosphatidylglycerophosphatase and protein-tyrosine phosphatase 1 (PTPMT1, Q8WUK0); Cardiolipin synthase (CRLS1, Q9UJA2); Glycerol-3-phosphate acyltransferase

Genes in the diagram
GPAM

Metabolites
Anteisopentacosanoyl-CoA; CDP-DG(i-12:0/a-25:0); CDP-DG(i-21:0/i-24:0); Coenzyme A; Cytidine monophosphate; Cytidine triphosphate; Dihydroxyacetone phosphate; Glycerol 3-phosphate; Hydrogen Ion; Isododecanoyl-CoA; LysoPA(i-12:0/0:0); NAD; NADH; PA(i-12:0/a-25:0); PG(16:0/16:0); PGP(i-12:0/a-25:0); Phosphate; Pyrophosphate; Water

Reactions among these elements
1. Dihydroxyacetone phosphate + NADH => Glycerol 3-phosphate + NAD; catalysed by Glycerol-3-phosphate dehydrogenase [NAD(+)], cytoplasmic (GPD1)
2. Isododecanoyl-CoA + Glycerol 3-phosphate => Coenzyme A + LysoPA(i-12:0/0:0); catalysed by Glycerol-3-phosphate acyltransferase (GPAM)
3. LysoPA(i-12:0/0:0) + Anteisopentacosanoyl-CoA => PA(i-12:0/a-25:0) + Coenzyme A; catalysed by 1-Acyl-sn-glycerol-3-phosphate acyltransferase epsilon (AGPAT5)
4. Cytidine triphosphate + PA(i-12:0/a-25:0) => Pyrophosphate + CDP-DG(i-12:0/a-25:0); catalysed by Phosphatidate cytidylyltransferase 2 (CDS2)
5. CDP-DG(i-12:0/a-25:0) + Glycerol 3-phosphate => PGP(i-12:0/a-25:0) + Cytidine monophosphate; catalysed by CDP-diacylglycerol--glycerol-3-phosphate 3-phosphatidyltransferase, mitochondrial (PGS1)

References
PMID 16678169, PMID 21173190, PMID 22409430, PMID 16460752, PMID 24549054, PMID 7772607, PMID 14702039, PMID 17974005